# Phenylalanine metabolism - Streptococcus pyogenes A20 (serotype M1)
KEGG pathway spya00360
Organism: Streptococcus pyogenes A20 (serotype M1) (Prokaryotes > Bacteria > Bacilli > Streptococcus)
Derived from the reference map by orthology, which does not show that the pathway is active here.
Class: Metabolism > Amino acid metabolism

## Reactions
- 2-Phenylacetamide => Phenylacetic acid. 2-Phenylacetamide + H2O <=> Phenylacetic acid + Ammonia (R02540, EC 3.5.1.4). Catalysed by amidase: amiC (A20_0747).
